Nucleotide Metabolism in an organism or community that the file does not name
Subsystem of lane121s003962_megahit (franciscozorrilla/soil_auxo), a genome-scale metabolic model of an organism or community that the file does not name. It holds 4 reactions and 3 genes.
The model file names no subsystems; reactions are grouped by the subsystem or pathway that their identifiers have in BiGG, VMH, KEGG or MetaCyc, so a group may be only a fragment of its pathway.

- AMP + Inorganic triphosphate ⇌ ADP + Diphosphate in the cytosol. Adenylate kinase (Inorganic triphosphate) (EC 2.7.4.3), encoded by k141_1020_flag_1_multi_4_0000_len_6090_11.
- ATP + Ammonium + UTP → ADP + CTP + 2 H+ + Phosphate in the cytosol. CTP synthase  NH3 (EC 6.3.4.2), encoded by k141_1619_flag_1_multi_5_0000_len_3493_3.
- 5-Methylcytosine + H2O + H+ → Ammonium + Thymine in the cytosol. 5-Methylcytosine aminohydrolase (EC 3.5.4.1), encoded by k141_547_flag_1_multi_4_0000_len_8062_5.
- ITP + Uridine → IDP + UMP + H+ in the cytosol. Uridine kinase (ITP:Uridine), no gene assigned.

Genes: k141_1020_flag_1_multi_4_0000_len_6090_11, k141_1619_flag_1_multi_5_0000_len_3493_3, k141_547_flag_1_multi_4_0000_len_8062_5